Pathway: Biosynthesis of secondary metabolites - Candidatus Mycobacterium methanotrophicum (part 1 of 2)
KEGG pathway mmeh01110
Organism: Candidatus Mycobacterium methanotrophicum (Prokaryotes > Bacteria > Actinomycetota > Mycobacterium)
Projected from a reference pathway through KEGG orthologs, so not all of it need apply to this organism.
Only part of this genome's gene assignments is listed here.
Class: Pathway map

Valine/isoleucine biosynthesis, pyruvate => valine / 2-oxobutanoate => isoleucine (module M00019, complete in this genome)
1. Pyruvate <=> (S)-2-Acetolactate. (S)-2-Acetolactate + CO2 <=> 2 Pyruvate (R00226, EC 2.2.1.6). Catalysed by acetolactate synthase I/II/III large subunit: M5I08_05365, M5I08_05925, M5I08_21480, M5I08_23270; acetolactate synthase I/III small subunit: ilvN (M5I08_05370).
2. (S)-2-Acetolactate <=> 3-Hydroxy-3-methyl-2-oxobutanoic acid (R05071, EC 1.1.1.86). Catalysed by ketol-acid reductoisomerase: ilvC (M5I08_05375).
3. 3-Hydroxy-3-methyl-2-oxobutanoic acid <=> (R)-2,3-Dihydroxy-3-methylbutanoate. (R)-2,3-Dihydroxy-3-methylbutanoate + NADP+ <=> 3-Hydroxy-3-methyl-2-oxobutanoic acid + NADPH + H+ (R04440, EC 1.1.1.86). Catalysed by ketol-acid reductoisomerase: ilvC.
* Alternative to steps 2-3: (S)-2-Acetolactate => (R)-2,3-Dihydroxy-3-methylbutanoate. (R)-2,3-Dihydroxy-3-methylbutanoate + NADP+ <=> (S)-2-Acetolactate + NADPH + H+ (R04439, EC 1.1.1.86). Catalysed by ketol-acid reductoisomerase: ilvC.
4. (R)-2,3-Dihydroxy-3-methylbutanoate <=> 3-Methyl-2-oxobutanoic acid. (R)-2,3-Dihydroxy-3-methylbutanoate <=> 3-Methyl-2-oxobutanoic acid + H2O (R04441, EC 4.2.1.9). Catalysed by dihydroxy-acid dehydratase: ilvD (M5I08_23490).
5. 3-Methyl-2-oxobutanoic acid <=> L-Valine. L-Valine + 2-Oxoglutarate <=> 3-Methyl-2-oxobutanoic acid + L-Glutamate (R01214, EC 2.6.1.42). Catalysed by branched-chain amino acid aminotransferase: M5I08_14000.
6. New starting compound: 2-Oxobutanoate <=> (S)-2-Aceto-2-hydroxybutanoate. Pyruvate + 2-Oxobutanoate <=> (S)-2-Aceto-2-hydroxybutanoate + CO2 (R08648, EC 2.2.1.6). Catalysed by acetolactate synthase I/II/III large subunit: M5I08_05365, M5I08_05925, M5I08_21480, M5I08_23270; acetolactate synthase I/III small subunit: ilvN.
7. (S)-2-Aceto-2-hydroxybutanoate <=> (R)-3-Hydroxy-3-methyl-2-oxopentanoate (R05069, EC 1.1.1.86). Catalysed by ketol-acid reductoisomerase: ilvC.
8. (R)-3-Hydroxy-3-methyl-2-oxopentanoate <=> (R)-2,3-Dihydroxy-3-methylpentanoate. (R)-2,3-Dihydroxy-3-methylpentanoate + NADP+ <=> (R)-3-Hydroxy-3-methyl-2-oxopentanoate + NADPH + H+ (R05068, EC 1.1.1.86). Catalysed by ketol-acid reductoisomerase: ilvC.
9. (R)-2,3-Dihydroxy-3-methylpentanoate <=> (S)-3-Methyl-2-oxopentanoic acid. (R)-2,3-Dihydroxy-3-methylpentanoate <=> (S)-3-Methyl-2-oxopentanoic acid + H2O (R05070, EC 4.2.1.9). Catalysed by dihydroxy-acid dehydratase: ilvD.
10. (S)-3-Methyl-2-oxopentanoic acid <=> L-Isoleucine. L-Isoleucine + 2-Oxoglutarate <=> (S)-3-Methyl-2-oxopentanoic acid + L-Glutamate (R02199, EC 2.6.1.42). Catalysed by branched-chain amino acid aminotransferase: M5I08_14000.

Histidine biosynthesis, PRPP => histidine (module M00026, complete in this genome)
1. 5-Phospho-alpha-D-ribose 1-diphosphate <=> 1-(5-Phospho-D-ribosyl)-ATP. 1-(5-Phospho-D-ribosyl)-ATP + Diphosphate <=> ATP + 5-Phospho-alpha-D-ribose 1-diphosphate (R01071, EC 2.4.2.17). Catalysed by ATP phosphoribosyltransferase: hisG (M5I08_13170).
2. 1-(5-Phospho-D-ribosyl)-ATP <=> Phosphoribosyl-AMP. Reaction R04035.
3. Phosphoribosyl-AMP <=> 5-(5-Phospho-D-ribosylaminoformimino)-1-(5-phosphoribosyl)-imidazole-4-carboxamide. Phosphoribosyl-AMP + H2O <=> 5-(5-Phospho-D-ribosylaminoformimino)-1-(5-phosphoribosyl)-imidazole-4-carboxamide (R04037, EC 3.5.4.19). Catalysed by phosphoribosyl-AMP cyclohydrolase: hisI (M5I08_09620).
4. 5-(5-Phospho-D-ribosylaminoformimino)-1-(5-phosphoribosyl)-imidazole-4-carboxamide <=> N-(5'-Phospho-D-1'-ribulosylformimino)-5-amino-1-(5''-phospho-D-ribosyl)-4-imidazolecarboxamide (R04640, EC 5.3.1.16). Catalysed by phosphoribosyl isomerase A: priA (M5I08_09605).
5. N-(5'-Phospho-D-1'-ribulosylformimino)-5-amino-1-(5''-phospho-D-ribosyl)-4-imidazolecarboxamide <=> D-erythro-1-(Imidazol-4-yl)glycerol 3-phosphate. N-(5'-Phospho-D-1'-ribulosylformimino)-5-amino-1-(5''-phospho-D-ribosyl)-4-imidazolecarboxamide + L-Glutamine <=> D-erythro-1-(Imidazol-4-yl)glycerol 3-phosphate + 1-(5'-Phosphoribosyl)-5-amino-4-imidazolecarboxamide + L-Glutamate (R04558, EC 4.3.2.10). Catalysed by imidazole glycerol-phosphate synthase subunit HisF: hisF (M5I08_09615); imidazole glycerol-phosphate synthase subunit HisH: hisH (M5I08_09600).
6. D-erythro-1-(Imidazol-4-yl)glycerol 3-phosphate <=> 3-(Imidazol-4-yl)-2-oxopropyl phosphate. D-erythro-1-(Imidazol-4-yl)glycerol 3-phosphate <=> 3-(Imidazol-4-yl)-2-oxopropyl phosphate + H2O (R03457, EC 4.2.1.19). Catalysed by imidazoleglycerol-phosphate dehydratase: hisB (M5I08_09590).
7. 3-(Imidazol-4-yl)-2-oxopropyl phosphate <=> L-Histidinol phosphate. L-Histidinol phosphate + 2-Oxoglutarate <=> 3-(Imidazol-4-yl)-2-oxopropyl phosphate + L-Glutamate (R03243, EC 2.6.1.9). Catalysed by histidinol-phosphate aminotransferase: M5I08_00705, M5I08_09585, cobC (M5I08_10530).
8. L-Histidinol phosphate <=> L-Histidinol. L-Histidinol phosphate + H2O <=> L-Histidinol + Orthophosphate (R03013, EC 3.1.3.15). Catalysed by histidinol-phosphatase: hisN (M5I08_04470).
9. L-Histidinol <=> L-Histidinal. L-Histidinol + NAD+ <=> L-Histidinal + NADH + H+ (R03012, EC 1.1.1.23). Catalysed by histidinol dehydrogenase: hisD (M5I08_09580).
10. L-Histidinal <=> L-Histidine. L-Histidinal + H2O + NAD+ <=> L-Histidine + NADH + H+ (R01163, EC 1.1.1.23). Catalysed by histidinol dehydrogenase: hisD.

Ornithine-ammonia cycle (module M00978, complete in this genome)
1. Ammonia <=> L-Glutamine. ATP + L-Glutamate + Ammonia <=> ADP + Orthophosphate + L-Glutamine (R00253, EC 6.3.1.2). Catalysed by glutamine synthetase: M5I08_11935, M5I08_16400.
2. L-Glutamine <=> Carbamoyl phosphate. 2 ATP + L-Glutamine + HCO3- + H2O <=> 2 ADP + Orthophosphate + L-Glutamate + Carbamoyl phosphate (R00575, EC 6.3.5.5). Catalysed by carbamoyl-phosphate synthase large subunit: carB (M5I08_12195); carbamoyl-phosphate synthase small subunit: carA (M5I08_12190).
3. Carbamoyl phosphate <=> L-Citrulline. Carbamoyl phosphate + L-Ornithine <=> Orthophosphate + L-Citrulline (R01398, EC 2.1.3.3). Catalysed by ornithine carbamoyltransferase: argF (M5I08_09995).
4. L-Citrulline <=> N-(L-Arginino)succinate. Reaction R01954.
5. N-(L-Arginino)succinate <=> L-Arginine. N-(L-Arginino)succinate <=> Fumarate + L-Arginine (R01086, EC 4.3.2.1). Catalysed by argininosuccinate lyase: argH (M5I08_10010).
6. L-Arginine <=> CO2 + Ammonia. L-Arginine + 2 H2O <=> L-Ornithine + CO2 + 2 Ammonia (R13308, EC 3.5.3.27). Catalysed by arginine dihydrolase: M5I08_03640.

Leucine biosynthesis, 2-oxoisovalerate => 2-oxoisocaproate (module M00432, complete in this genome)
1. 3-Methyl-2-oxobutanoic acid + Acetyl-CoA <=> alpha-Isopropylmalate. alpha-Isopropylmalate + CoA <=> Acetyl-CoA + 3-Methyl-2-oxobutanoic acid + H2O (R01213, EC 2.3.3.13). Catalysed by 2-isopropylmalate synthase: leuA (M5I08_01120).
2. alpha-Isopropylmalate <=> (2R,3S)-3-Isopropylmalate. alpha-Isopropylmalate <=> 2-Isopropylmaleate + H2O (R03968, EC 4.2.1.33). Catalysed by 3-isopropylmalate/(R)-2-methylmalate dehydratase large subunit: leuC (M5I08_05430); 3-isopropylmalate/(R)-2-methylmalate dehydratase small subunit: leuD (M5I08_05435). Then: (2R,3S)-3-Isopropylmalate <=> 2-Isopropylmaleate + H2O (R04001, EC 4.2.1.33). Catalysed by 3-isopropylmalate/(R)-2-methylmalate dehydratase large subunit: leuC; 3-isopropylmalate/(R)-2-methylmalate dehydratase small subunit: leuD.
3. (2R,3S)-3-Isopropylmalate => 4-Methyl-2-oxopentanoate. (2R,3S)-3-Isopropylmalate + NAD+ <=> (2S)-2-Isopropyl-3-oxosuccinate + NADH + H+ (R04426, EC 1.1.1.85). Catalysed by 3-isopropylmalate dehydrogenase: M5I08_05390. Then: 4-Methyl-2-oxopentanoate + CO2 <=> (2S)-2-Isopropyl-3-oxosuccinate (R01652). Non-enzymatic.

dTDP-L-Rha biosynthesis, Glc-1P => dTDP-L-Rha (module M00793, complete in this genome)
1. D-Glucose 1-phosphate <=> dTDP-glucose. dTTP + D-Glucose 1-phosphate <=> Diphosphate + dTDP-glucose (R02328, EC 2.7.7.24). Catalysed by glucose-1-phosphate thymidylyltransferase: rfbA (M5I08_22755).
2. dTDP-glucose <=> dTDP-4-oxo-6-deoxy-D-glucose. dTDP-glucose <=> dTDP-4-oxo-6-deoxy-D-glucose + H2O (R06513, EC 4.2.1.46). Catalysed by dTDP-glucose 4,6-dehydratase: rfbB (M5I08_21045).
3. dTDP-4-oxo-6-deoxy-D-glucose <=> dTDP-4-dehydro-beta-L-rhamnose (R06514, EC 5.1.3.13). Catalysed by dTDP-4-dehydrorhamnose 3,5-epimerase: rfbC (M5I08_07660), rfbC (M5I08_21050).
4. dTDP-4-dehydro-beta-L-rhamnose <=> dTDP-L-rhamnose. dTDP-L-rhamnose + NADP+ <=> dTDP-4-dehydro-beta-L-rhamnose + NADPH + H+ (R02777, EC 1.1.1.133). Catalysed by dTDP-4-dehydrorhamnose reductase: rfbD (M5I08_09035).

Glyoxylate cycle (module M00012, complete in this genome)
1. Acetyl-CoA + Oxaloacetate <=> Citrate. Citrate + CoA <=> Acetyl-CoA + H2O + Oxaloacetate (R00351, EC 2.3.3.1). Catalysed by citrate synthase: M5I08_02260.
2. Citrate <=> cis-Aconitate. Reaction R01325.
3. cis-Aconitate <=> Isocitrate. Reaction R01900.
4. Isocitrate <=> Glyoxylate. Isocitrate <=> Succinate + Glyoxylate (R00479, EC 4.1.3.1). Catalysed by isocitrate/methylisocitrate lyase: aceA (M5I08_04225), aceA (M5I08_06335).
5. Acetyl-CoA + Glyoxylate <=> (S)-Malate. (S)-Malate + CoA <=> Acetyl-CoA + H2O + Glyoxylate (R00472, EC 2.3.3.9). Catalysed by malate synthase: M5I08_16605.
6. (S)-Malate <=> Oxaloacetate. Reaction R00342.

Pantothenate biosynthesis, valine/L-aspartate => pantothenate (module M00119, complete in this genome)
1. L-Valine <=> 3-Methyl-2-oxobutanoic acid. Reaction R01214 (M5I08_14000), as in step 5 of module M00019.
2. 3-Methyl-2-oxobutanoic acid <=> 2-Dehydropantoate. 5,10-Methylenetetrahydrofolate + 3-Methyl-2-oxobutanoic acid + H2O <=> Tetrahydrofolate + 2-Dehydropantoate (R01226, EC 2.1.2.11). Catalysed by 3-methyl-2-oxobutanoate hydroxymethyltransferase: panB (M5I08_14140).
3. 2-Dehydropantoate <=> (R)-Pantoate. Reaction R02472.
4. New starting compound: L-Aspartate <=> beta-Alanine. Reaction R00489.
5. (R)-Pantoate + beta-Alanine <=> Pantothenate. ATP + (R)-Pantoate + beta-Alanine <=> AMP + Diphosphate + Pantothenate (R02473, EC 6.3.2.1). Catalysed by pantoate--beta-alanine ligase: panC (M5I08_21710).

Ergothioneine biosynthesis, bacteria, histidine => ergothioneine (module M01062, complete in this genome)
1. L-Glutamate + L-Cysteine => gamma-L-Glutamyl-L-cysteine. ATP + L-Glutamate + L-Cysteine <=> ADP + Orthophosphate + gamma-L-Glutamyl-L-cysteine (R00894, EC 6.3.2.2). Catalysed by glutamate---cysteine ligase: egtA (M5I08_01160).
2. New starting compound: L-Histidine => Hercynine. L-Histidine + 3 S-Adenosyl-L-methionine + H+ <=> Hercynine + 3 S-Adenosyl-L-homocysteine (R01169, EC 2.1.1.44). Catalysed by L-histidine Nalpha-methyltransferase: egtD (M5I08_01175).
3. gamma-L-Glutamyl-L-cysteine + Hercynine => gamma-L-Glutamyl-S-(hercyn-2-yl)-L-cysteine S-oxide. Hercynine + gamma-L-Glutamyl-L-cysteine + Oxygen <=> gamma-L-Glutamyl-S-(hercyn-2-yl)-L-cysteine S-oxide + H2O (R11013, EC 1.14.99.50). Catalysed by gamma-glutamyl hercynylcysteine S-oxide synthase: egtB (M5I08_01165).
4. gamma-L-Glutamyl-S-(hercyn-2-yl)-L-cysteine S-oxide => S-(Hercyn-2-yl)-L-cysteine S-oxide. gamma-L-Glutamyl-S-(hercyn-2-yl)-L-cysteine S-oxide + H2O <=> S-(Hercyn-2-yl)-L-cysteine S-oxide + L-Glutamate (R11021, EC 3.5.1.118). Catalysed by gamma-glutamyl hercynylcysteine S-oxide hydrolase: egtC (M5I08_01170).
5. S-(Hercyn-2-yl)-L-cysteine S-oxide => Ergothioneine. S-(Hercyn-2-yl)-L-cysteine S-oxide + Reduced acceptor <=> Ergothioneine + Pyruvate + Ammonia + Acceptor (R11023, EC 4.4.1.36). Catalysed by hercynylcysteine S-oxide lyase: egtE (M5I08_01180).

Cysteine biosynthesis, serine => cysteine (module M00021, complete in this genome)
1. L-Serine <=> O-Acetyl-L-serine. L-Serine + Acetyl-CoA <=> O-Acetyl-L-serine + CoA (R00586, EC 2.3.1.30). Catalysed by serine O-acetyltransferase: cysE (M5I08_11805).
2. O-Acetyl-L-serine + Hydrogen sulfide <=> L-Cysteine. O-Acetyl-L-serine + Hydrogen sulfide <=> L-Cysteine + Acetate (R00897, EC 2.5.1.47). Catalysed by cysteine synthase: cysK (M5I08_11810).

Siroheme biosynthesis, glutamyl-tRNA => siroheme (module M00846, partly present)
1. L-Glutamyl-tRNA(Glu) <=> (S)-4-Amino-5-oxopentanoate. Reaction R04109.
2. (S)-4-Amino-5-oxopentanoate <=> 5-Aminolevulinate. 5-Aminolevulinate <=> (S)-4-Amino-5-oxopentanoate (R02272, EC 5.4.3.8). Catalysed by glutamate-1-semialdehyde 2,1-aminomutase: hemL (M5I08_06725).
3. 5-Aminolevulinate <=> Porphobilinogen. 2 5-Aminolevulinate <=> Porphobilinogen + 2 H2O (R00036, EC 4.2.1.24). Catalysed by porphobilinogen synthase: hemB (M5I08_06615).
4. Porphobilinogen <=> Hydroxymethylbilane. 4 Porphobilinogen + H2O <=> Hydroxymethylbilane + 4 Ammonia (R00084, EC 2.5.1.61). Catalysed by hydroxymethylbilane synthase: hemC (M5I08_06605).
5. Hydroxymethylbilane <=> Uroporphyrinogen III. Hydroxymethylbilane <=> Uroporphyrinogen III + H2O (R03165, EC 4.2.1.75). Catalysed by uroporphyrinogen-III synthase: M5I08_25285; uroporphyrinogen III methyltransferase / synthase: M5I08_06610.
6. Uroporphyrinogen III <=> Precorrin 2. 2 S-Adenosyl-L-methionine + Uroporphyrinogen III <=> 2 S-Adenosyl-L-homocysteine + Precorrin 2 (R03194, EC 2.1.1.107). Catalysed by uroporphyrin-III C-methyltransferase / precorrin-2 dehydrogenase / sirohydrochlorin ferrochelatase: cobA (M5I08_19000); uroporphyrinogen III methyltransferase / synthase: M5I08_06610.
7. Precorrin 2 <=> Sirohydrochlorin. Precorrin 2 + NAD+ <=> Sirohydrochlorin + NADH + H+ (R03947, EC 1.3.1.76). Catalysed by uroporphyrin-III C-methyltransferase / precorrin-2 dehydrogenase / sirohydrochlorin ferrochelatase: cobA.
8. Sirohydrochlorin <=> Siroheme. Siroheme + 2 H+ <=> Fe2+ + Sirohydrochlorin (R02864, EC 4.99.1.4). Catalysed by uroporphyrin-III C-methyltransferase / precorrin-2 dehydrogenase / sirohydrochlorin ferrochelatase: cobA.

Lysine biosynthesis, DAP aminotransferase pathway, aspartate => lysine (module M00527, partly present)
1. L-Aspartate <=> 4-Phospho-L-aspartate. Reaction R00480.
2. 4-Phospho-L-aspartate <=> L-Aspartate 4-semialdehyde. L-Aspartate 4-semialdehyde + Orthophosphate + NADP+ <=> 4-Phospho-L-aspartate + NADPH + H+ (R02291, EC 1.2.1.11). Catalysed by aspartate-semialdehyde dehydrogenase: M5I08_01135.
3. L-Aspartate 4-semialdehyde <=> (2S,4S)-4-Hydroxy-2,3,4,5-tetrahydrodipicolinate. L-Aspartate 4-semialdehyde + Pyruvate <=> (2S,4S)-4-Hydroxy-2,3,4,5-tetrahydrodipicolinate + H2O (R10147, EC 4.3.3.7). Catalysed by 4-hydroxy-tetrahydrodipicolinate synthase: M5I08_21095.
4. (2S,4S)-4-Hydroxy-2,3,4,5-tetrahydrodipicolinate <=> 2,3,4,5-Tetrahydrodipicolinate. 2,3,4,5-Tetrahydrodipicolinate + NAD+ + H2O <=> (2S,4S)-4-Hydroxy-2,3,4,5-tetrahydrodipicolinate + NADH + H+ (R04198, EC 1.17.1.8). Catalysed by 4-hydroxy-tetrahydrodipicolinate reductase: dapB (M5I08_18740). Alternatively: 2,3,4,5-Tetrahydrodipicolinate + NADP+ + H2O <=> (2S,4S)-4-Hydroxy-2,3,4,5-tetrahydrodipicolinate + NADPH + H+ (R04199, EC 1.17.1.8). Catalysed by 4-hydroxy-tetrahydrodipicolinate reductase: dapB.
5. 2,3,4,5-Tetrahydrodipicolinate <=> LL-2,6-Diaminoheptanedioate. Reaction R07613.
6. LL-2,6-Diaminoheptanedioate <=> meso-2,6-Diaminoheptanedioate (R02735, EC 5.1.1.7). Catalysed by diaminopimelate epimerase: dapF (M5I08_18470).
7. meso-2,6-Diaminoheptanedioate <=> L-Lysine. meso-2,6-Diaminoheptanedioate <=> L-Lysine + CO2 (R00451, EC 4.1.1.20). Catalysed by diaminopimelate decarboxylase: lysA (M5I08_14660).

Heme biosynthesis, plants and bacteria, glutamate => heme (module M00121, partly present)
1. L-Glutamate <=> L-Glutamyl-tRNA(Glu). tRNA(Glu) + L-Glutamate + ATP <=> L-Glutamyl-tRNA(Glu) + Diphosphate + AMP (R05578, EC 6.1.1.17). Catalysed by glutamyl-tRNA synthetase: gltX (M5I08_05405).
2. L-Glutamyl-tRNA(Glu) <=> (S)-4-Amino-5-oxopentanoate. Reaction R04109.
3. (S)-4-Amino-5-oxopentanoate <=> 5-Aminolevulinate. Reaction R02272 (hemL), as in step 2 of module M00846.
4. 5-Aminolevulinate <=> Porphobilinogen. Reaction R00036 (hemB), as in step 3 of module M00846.
5. Porphobilinogen <=> Hydroxymethylbilane. Reaction R00084 (hemC), as in step 4 of module M00846.
6. Hydroxymethylbilane <=> Uroporphyrinogen III. Reaction R03165 (M5I08_25285, M5I08_06610), as in step 5 of module M00846.
7. Uroporphyrinogen III <=> Coproporphyrinogen III. Uroporphyrinogen III <=> Coproporphyrinogen III + 4 CO2 (R03197, EC 4.1.1.37). Catalysed by uroporphyrinogen decarboxylase: hemE (M5I08_18225).
8. Coproporphyrinogen III <=> Protoporphyrinogen IX. Reaction R03220 or R06895.
9. Protoporphyrinogen IX => Protoporphyrin. Reaction R03222 or R09489 or R12605.
10. Protoporphyrin <=> Heme. Reaction R00310.

C5 isoprenoid biosynthesis, non-mevalonate pathway (module M00096, partly present)
1. D-Glyceraldehyde 3-phosphate + Pyruvate <=> 1-Deoxy-D-xylulose 5-phosphate. Pyruvate + D-Glyceraldehyde 3-phosphate <=> 1-Deoxy-D-xylulose 5-phosphate + CO2 (R05636, EC 2.2.1.7). Catalysed by 1-deoxy-D-xylulose-5-phosphate synthase: dxs (M5I08_18245).
2. 1-Deoxy-D-xylulose 5-phosphate <=> 2-C-Methyl-D-erythritol 4-phosphate. 2-C-Methyl-D-erythritol 4-phosphate + NADP+ <=> 1-Deoxy-D-xylulose 5-phosphate + NADPH + H+ (R05688, EC 1.1.1.267). Catalysed by 1-deoxy-D-xylulose-5-phosphate reductoisomerase: dxr (M5I08_19330).
3. 2-C-Methyl-D-erythritol 4-phosphate <=> 4-(Cytidine 5'-diphospho)-2-C-methyl-D-erythritol. 2-C-Methyl-D-erythritol 4-phosphate + CTP <=> 4-(Cytidine 5'-diphospho)-2-C-methyl-D-erythritol + Diphosphate (R05633, EC 2.7.7.60). Catalysed by 2-C-methyl-D-erythritol 4-phosphate cytidylyltransferase: ispD (M5I08_21625).
4. 4-(Cytidine 5'-diphospho)-2-C-methyl-D-erythritol <=> 2-Phospho-4-(cytidine 5'-diphospho)-2-C-methyl-D-erythritol. Reaction R05634.
5. 2-Phospho-4-(cytidine 5'-diphospho)-2-C-methyl-D-erythritol <=> 2-C-Methyl-D-erythritol 2,4-cyclodiphosphate. 2-Phospho-4-(cytidine 5'-diphospho)-2-C-methyl-D-erythritol <=> 2-C-Methyl-D-erythritol 2,4-cyclodiphosphate + CMP (R05637, EC 4.6.1.12). Catalysed by 2-C-methyl-D-erythritol 2,4-cyclodiphosphate synthase: ispF (M5I08_21620).
6. 2-C-Methyl-D-erythritol 2,4-cyclodiphosphate <=> 1-Hydroxy-2-methyl-2-butenyl 4-diphosphate. 2-C-Methyl-D-erythritol 2,4-cyclodiphosphate + 2 Reduced ferredoxin <=> 1-Hydroxy-2-methyl-2-butenyl 4-diphosphate + H2O + 2 Oxidized ferredoxin (R08689, EC 1.17.7.1). Catalysed by (E)-4-hydroxy-3-methylbut-2-enyl-diphosphate synthase: ispG (M5I08_19320). Alternatively: 1-Hydroxy-2-methyl-2-butenyl 4-diphosphate + H2O + Oxidized flavodoxin <=> 2-C-Methyl-D-erythritol 2,4-cyclodiphosphate + Reduced flavodoxin (R10859, EC 1.17.7.3). Catalysed by (E)-4-hydroxy-3-methylbut-2-enyl-diphosphate synthase: ispG.
7. 1-Hydroxy-2-methyl-2-butenyl 4-diphosphate <=> Isopentenyl diphosphate. Reaction R05884.
8. Isopentenyl diphosphate <=> Dimethylallyl diphosphate. Reaction R01123.

Shikimate pathway, phosphoenolpyruvate + erythrose-4P => chorismate (module M00022, partly present)
1. Phosphoenolpyruvate + D-Erythrose 4-phosphate <=> 2-Dehydro-3-deoxy-D-arabino-heptonate 7-phosphate. Phosphoenolpyruvate + D-Erythrose 4-phosphate + H2O <=> 2-Dehydro-3-deoxy-D-arabino-heptonate 7-phosphate + Orthophosphate (R01826, EC 2.5.1.54). Catalysed by 3-deoxy-7-phosphoheptulonate synthase: M5I08_13835.
2. 2-Dehydro-3-deoxy-D-arabino-heptonate 7-phosphate <=> 3-Dehydroquinate. 2-Dehydro-3-deoxy-D-arabino-heptonate 7-phosphate <=> 3-Dehydroquinate + Orthophosphate (R03083, EC 4.2.3.4). Catalysed by 3-dehydroquinate synthase: aroB (M5I08_12110).
3. 3-Dehydroquinate <=> 3-Dehydroshikimate. 3-Dehydroquinate <=> 3-Dehydroshikimate + H2O (R03084, EC 4.2.1.10). Catalysed by 3-dehydroquinate dehydratase II: aroQ (M5I08_12115).
4. 3-Dehydroshikimate <=> Shikimate. Reaction R02413.
5. Shikimate <=> Shikimate 3-phosphate. Reaction R02412.
6. Shikimate 3-phosphate <=> 5-O-(1-Carboxyvinyl)-3-phosphoshikimate. Phosphoenolpyruvate + Shikimate 3-phosphate <=> Orthophosphate + 5-O-(1-Carboxyvinyl)-3-phosphoshikimate (R03460, EC 2.5.1.19). Catalysed by 3-phosphoshikimate 1-carboxyvinyltransferase: aroA (M5I08_09205).
7. 5-O-(1-Carboxyvinyl)-3-phosphoshikimate <=> Chorismate. 5-O-(1-Carboxyvinyl)-3-phosphoshikimate <=> Chorismate + Orthophosphate (R01714, EC 4.2.3.5). Catalysed by chorismate synthase: aroC (M5I08_12100).

Trehalose biosynthesis, D-glucose-1P => trehalose (module M00565, partly present)
1. D-Glucose 1-phosphate <=> ADP-glucose. ATP + D-Glucose 1-phosphate <=> Diphosphate + ADP-glucose (R00948, EC 2.7.7.27). Catalysed by glucose-1-phosphate adenylyltransferase: glgC (M5I08_15500).
2. ADP-glucose <=> Amylose. Reaction R02421.
3. Amylose <=> Starch (R02110, EC 2.4.1.18). Catalysed by 1,4-alpha-glucan branching enzyme: glgB (M5I08_14445); 1,4-alpha-glucan branching enzyme: M5I08_05200.
4. Starch <=> Maltodextrin. Starch + n H2O <=> (n+1) Maltodextrin (R11261, EC 3.2.1.68). Catalysed by isoamylase: glgX (M5I08_05220), glgX (M5I08_15985).
5. Maltodextrin <=> 1-alpha-D-[(1->4)-alpha-D-Glucosyl](n-1)-alpha-D-glucopyranoside (R01824, EC 5.4.99.15). Catalysed by (1->4)-alpha-D-glucan 1-alpha-D-glucosylmutase: treY (M5I08_15990).
6. 1-alpha-D-[(1->4)-alpha-D-Glucosyl](n-1)-alpha-D-glucopyranoside <=> alpha,alpha-Trehalose. 1-alpha-D-[(1->4)-alpha-D-Glucosyl](n-1)-alpha-D-glucopyranoside + H2O <=> alpha,alpha-Trehalose + Maltodextrin (R11256, EC 3.2.1.141). Catalysed by maltooligosyltrehalose trehalohydrolase: treZ (M5I08_15995).

Tryptophan biosynthesis, chorismate => tryptophan (module M00023, partly present)
1. Chorismate <=> Anthranilate. Reaction R00985 or R00986.
2. Anthranilate <=> N-(5-Phospho-D-ribosyl)anthranilate. N-(5-Phospho-D-ribosyl)anthranilate + Diphosphate <=> Anthranilate + 5-Phospho-alpha-D-ribose 1-diphosphate (R01073, EC 2.4.2.18). Catalysed by anthranilate phosphoribosyltransferase: trpD (M5I08_13910).
3. N-(5-Phospho-D-ribosyl)anthranilate <=> 1-(2-Carboxyphenylamino)-1-deoxy-D-ribulose 5-phosphate (R03509, EC 5.3.1.24). Catalysed by phosphoribosyl isomerase A: priA.
4. 1-(2-Carboxyphenylamino)-1-deoxy-D-ribulose 5-phosphate <=> Indoleglycerol phosphate. 1-(2-Carboxyphenylamino)-1-deoxy-D-ribulose 5-phosphate <=> Indoleglycerol phosphate + CO2 + H2O (R03508, EC 4.1.1.48). Catalysed by indole-3-glycerol phosphate synthase: trpC (M5I08_09675).
5. Indoleglycerol phosphate <=> L-Tryptophan. L-Serine + Indoleglycerol phosphate <=> L-Tryptophan + D-Glyceraldehyde 3-phosphate + H2O (R02722, EC 4.2.1.20). Catalysed by tryptophan synthase alpha chain: trpA (M5I08_09685); tryptophan synthase beta chain: trpB (M5I08_09680).

C10-C20 isoprenoid biosynthesis, bacteria (module M00364, partly present)
1. Dimethylallyl diphosphate + Isopentenyl diphosphate <=> Geranyl diphosphate. Dimethylallyl diphosphate + Isopentenyl diphosphate <=> Diphosphate + Geranyl diphosphate (R01658, EC 2.5.1.1). Catalysed by geranylgeranyl diphosphate synthase, type I: M5I08_13815.
2. Geranyl diphosphate + Isopentenyl diphosphate <=> trans,trans-Farnesyl diphosphate. Geranyl diphosphate + Isopentenyl diphosphate <=> Diphosphate + trans,trans-Farnesyl diphosphate (R02003, EC 2.5.1.10). Catalysed by geranylgeranyl diphosphate synthase, type I: M5I08_13815.
3. trans,trans-Farnesyl diphosphate + Isopentenyl diphosphate <=> Geranylgeranyl diphosphate. trans,trans-Farnesyl diphosphate + Isopentenyl diphosphate <=> Diphosphate + Geranylgeranyl diphosphate (R02061, EC 2.5.1.29). Catalysed by geranylgeranyl diphosphate synthase, type I: M5I08_13815.

Threonine biosynthesis, aspartate => homoserine => threonine (module M00018, partly present)
1. L-Aspartate <=> 4-Phospho-L-aspartate. Reaction R00480.
2. 4-Phospho-L-aspartate <=> L-Aspartate 4-semialdehyde. Reaction R02291 (M5I08_01135), as in step 2 of module M00527.
3. L-Aspartate 4-semialdehyde <=> L-Homoserine. Reaction R01773 or R01775.
4. L-Homoserine <=> O-Phospho-L-homoserine. ATP + L-Homoserine <=> ADP + O-Phospho-L-homoserine (R01771, EC 2.7.1.39). Catalysed by homoserine kinase: thrB (M5I08_14645).
5. O-Phospho-L-homoserine <=> L-Threonine. O-Phospho-L-homoserine + H2O <=> L-Threonine + Orthophosphate (R01466, EC 4.2.3.1). Catalysed by threonine synthase: thrC (M5I08_14650).

Further reactions
* 15-cis-Phytoene <=> all-trans-Phytofluene. 15-cis-Phytoene + Acceptor <=> all-trans-Phytofluene + Reduced acceptor (R09692, EC 1.3.99.28, 1.3.99.29, 1.3.99.31). Catalysed by phytoene desaturase: crtI (M5I08_05190).
* all-trans-Phytofluene <=> all-trans-zeta-Carotene. all-trans-Phytofluene + Acceptor <=> all-trans-zeta-Carotene + Reduced acceptor (R04787, EC 1.3.99.28, 1.3.99.29, 1.3.99.31). Catalysed by phytoene desaturase: crtI.
* all-trans-zeta-Carotene <=> all-trans-Neurosporene. all-trans-zeta-Carotene + Reduced acceptor + Oxygen <=> all-trans-Neurosporene + 2 H2O + Acceptor (R04798, EC 1.3.99.26, 1.3.99.28, 1.3.99.31). Catalysed by phytoene desaturase: crtI.
* all-trans-Neurosporene <=> Lycopene. all-trans-Neurosporene + Reduced acceptor + Oxygen <=> Lycopene + Acceptor + 2 H2O (R04800, EC 1.3.99.26, 1.3.99.31). Catalysed by phytoene desaturase: crtI.
* Acetyl-CoA <=> Acetoacetyl-CoA. 2 Acetyl-CoA <=> CoA + Acetoacetyl-CoA (R00238, EC 2.3.1.9). Catalysed by acetyl-CoA C-acetyltransferase: M5I08_02075, M5I08_20045, M5I08_20695.
* Chorismate <=> Isochorismate (R01717, EC 5.4.4.2). Catalysed by isochorismate synthase: M5I08_09285.
* Isochorismate <=> 2-Succinyl-5-enolpyruvyl-6-hydroxy-3-cyclohexene-1-carboxylate. Isochorismate + 2-Oxoglutarate <=> 2-Succinyl-5-enolpyruvyl-6-hydroxy-3-cyclohexene-1-carboxylate + CO2 (R08165, EC 2.2.1.9). Catalysed by 2-succinyl-5-enolpyruvyl-6-hydroxy-3-cyclohexene-1-carboxylate synthase: menD (M5I08_06980).
* (1R,6R)-6-Hydroxy-2-succinylcyclohexa-2,4-diene-1-carboxylate <=> 2-Succinylbenzoate. 2-Succinylbenzoate + H2O <=> (1R,6R)-6-Hydroxy-2-succinylcyclohexa-2,4-diene-1-carboxylate (R04031, EC 4.2.1.113). Catalysed by o-succinylbenzoate synthase: M5I08_06945.
* 2-Succinylbenzoate <=> 2-Succinylbenzoyl-CoA. ATP + 2-Succinylbenzoate + CoA <=> AMP + Diphosphate + 2-Succinylbenzoyl-CoA (R04030, EC 6.2.1.26). Catalysed by o-succinylbenzoate---CoA ligase: menE (M5I08_06905).
* D-Ribulose 1,5-bisphosphate <=> 2-Phosphoglycolate + 3-Phospho-D-glycerate. D-Ribulose 1,5-bisphosphate + Oxygen <=> 3-Phospho-D-glycerate + 2-Phosphoglycolate (R03140, EC 4.1.1.39). Catalysed by ribulose-bisphosphate carboxylase large chain: M5I08_05300.
* Glycine <=> Ammonia. Glycine + Tetrahydrofolate + NAD+ <=> 5,10-Methylenetetrahydrofolate + Ammonia + CO2 + NADH + H+ (R01221, EC 1.4.1.27). Catalysed by glycine cleavage system P protein (glycine dehydrogenase): gcvP (M5I08_16740); glycine cleavage system T protein (aminomethyltransferase): gcvT (M5I08_14005); glycine cleavage system H protein: gcvH (M5I08_16765).
* 2,5-Diamino-6-(5-phospho-D-ribosylamino)pyrimidin-4(3H)-one <=> 5-Amino-6-(5'-phosphoribosylamino)uracil. 2,5-Diamino-6-(5-phospho-D-ribosylamino)pyrimidin-4(3H)-one + H2O <=> 5-Amino-6-(5'-phosphoribosylamino)uracil + Ammonia (R03459, EC 3.5.4.26). Catalysed by diaminohydroxyphosphoribosylaminopyrimidine deaminase / 5-amino-6-(5-phosphoribosylamino)uracil reductase: ribD (M5I08_12385).
* 5-Amino-6-(5'-phosphoribosylamino)uracil <=> 5-Amino-6-(5'-phospho-D-ribitylamino)uracil. 5-Amino-6-(5'-phospho-D-ribitylamino)uracil + NADP+ <=> 5-Amino-6-(5'-phosphoribosylamino)uracil + NADPH + H+ (R03458, EC 1.1.1.193). Catalysed by diaminohydroxyphosphoribosylaminopyrimidine deaminase / 5-amino-6-(5-phosphoribosylamino)uracil reductase: ribD.
* 5-Amino-6-(1-D-ribitylamino)uracil + L-3,4-Dihydroxybutan-2-one 4-phosphate <=> 6,7-Dimethyl-8-(D-ribityl)lumazine. 5-Amino-6-(1-D-ribitylamino)uracil + L-3,4-Dihydroxybutan-2-one 4-phosphate <=> 6,7-Dimethyl-8-(D-ribityl)lumazine + 2 H2O + Orthophosphate (R04457, EC 2.5.1.78). Catalysed by 6,7-dimethyl-8-ribityllumazine synthase: ribH (M5I08_12415).
* Riboflavin <=> FMN. ATP + Riboflavin <=> ADP + FMN (R00549, EC 2.7.1.26). Catalysed by riboflavin kinase / FMN adenylyltransferase: M5I08_18830.
* FMN <=> FAD. ATP + FMN <=> Diphosphate + FAD (R00161, EC 2.7.7.2). Catalysed by riboflavin kinase / FMN adenylyltransferase: M5I08_18830.
* Demethylmenaquinol <=> Menaquinol. Demethylmenaquinol + S-Adenosyl-L-methionine <=> Menaquinol + S-Adenosyl-L-homocysteine (R09736, EC 2.1.1.163). Catalysed by demethylmenaquinone methyltransferase / 2-methoxy-6-polyprenyl-1,4-benzoquinol methylase: M5I08_07000.
* 2-Methoxy-6-all-trans-polyprenyl-1,4-benzoquinol <=> 5-Methoxy-2-methyl-3-(all-trans-polyprenyl)benzene-1,4-diol. S-Adenosyl-L-methionine + 2-Methoxy-6-all-trans-polyprenyl-1,4-benzoquinol <=> S-Adenosyl-L-homocysteine + 5-Methoxy-2-methyl-3-(all-trans-polyprenyl)benzene-1,4-diol (R09737, EC 2.1.1.201). Catalysed by demethylmenaquinone methyltransferase / 2-methoxy-6-polyprenyl-1,4-benzoquinol methylase: M5I08_07000.
* D-Fructose 6-phosphate <=> D-Mannose 6-phosphate. D-Mannose 6-phosphate <=> D-Fructose 6-phosphate (R00772, EC 5.3.1.8). Catalysed by mannose-6-phosphate isomerase: manA (M5I08_09090).
* Anthraniloyl-CoA <=> 2-Methylquinolin-4-ol. Anthraniloyl-CoA + 2 Malonyl-CoA <=> 2-Methylquinolin-4-ol + 3 CO2 + 3 CoA (R12049, EC 2.3.1.-). Catalysed by acyl carrier protein: acpM (M5I08_12050).
* Indoleglycerol phosphate <=> Indole. Indoleglycerol phosphate <=> Indole + D-Glyceraldehyde 3-phosphate (R02340, EC 4.2.1.20). Catalysed by tryptophan synthase alpha chain: trpA; tryptophan synthase beta chain: trpB.
* L-Methionine <=> S-Adenosyl-L-methionine. Orthophosphate + Diphosphate + S-Adenosyl-L-methionine <=> ATP + L-Methionine + H2O (R00177, EC 2.5.1.6). Catalysed by S-adenosylmethionine synthetase: metK (M5I08_12225).
* L-4-Hydroxyphenylglycine + L-Arginine + L-Serine <=> Nocardicin G. 5 ATP + 3 L-4-Hydroxyphenylglycine + L-Arginine + L-Serine + H2O <=> 5 AMP + 5 Diphosphate + Nocardicin G + L-4-Hydroxyphenylglycyl-L-arginine (R10880). Catalysed by MbtH protein: M5I08_14185.
* Prephenate <=> Phenylpyruvate. Prephenate <=> Phenylpyruvate + H2O + CO2 (R01373, EC 4.2.1.51). Catalysed by prephenate dehydratase: pheA (M5I08_00410).
* Phenylpyruvate <=> L-Phenylalanine. L-Phenylalanine + 2-Oxoglutarate <=> Phenylpyruvate + L-Glutamate (R00694, EC 2.6.1.9). Catalysed by histidinol-phosphate aminotransferase: M5I08_00705, M5I08_09585, cobC.
* L-Arogenate <=> L-Phenylalanine. L-Arogenate <=> L-Phenylalanine + H2O + CO2 (R00691, EC 4.2.1.51). Catalysed by prephenate dehydratase: pheA.
* Links Long-chain acyl-[acyl-carrier protein] + Malonyl-[acyl-carrier protein] and Acyl-carrier protein + Long-chain 3-oxoacyl-[acyl-carrier protein]. Long-chain acyl-[acyl-carrier protein] + Malonyl-[acyl-carrier protein] <=> Long-chain 3-oxoacyl-[acyl-carrier protein] + CO2 + Acyl-carrier protein (R13258, EC 2.3.1.293). Catalysed by meromycolic acid 3-oxoacyl-[acyl-carrier protein] synthase I: kasA (M5I08_12045).
* Links Very-long-chain acyl-[acyl-carrier protein] + Malonyl-[acyl-carrier protein] and Acyl-carrier protein + Very-long-chain 3-oxoacyl-[acyl-carrier protein]. Very-long-chain acyl-[acyl-carrier protein] + Malonyl-[acyl-carrier protein] <=> Very-long-chain 3-oxoacyl-[acyl-carrier protein] + CO2 + Acyl-carrier protein (R13262, EC 2.3.1.293). Catalysed by meromycolic acid 3-oxoacyl-[acyl-carrier protein] synthase I: kasA.
